Glyoxylate and dicarboxylate metabolism in Streptococcus gordonii
Subsystem of 1302.322 (emmamglass/ProbioticsAndWomensHealth), a genome-scale metabolic model of Streptococcus gordonii. It holds 3 reactions and 6 genes.
The model file names no subsystems; reactions are grouped by the subsystem or pathway that their identifiers have in BiGG, VMH, KEGG or MetaCyc, so a group may be only a fragment of its pathway.
Identifiers like spet:CEP67_09565 are KEGG genes, often of other species, which seem to stand in for this genome's matching genes.

1. Phosphoglycolate Phosphatase, Glyoxysomal, EC 3.1.3.18
   2-Phosphoglycolate + H2O => Glycolate + Phosphate  (cytosol)
   Genes: spet:CEP67_09565 or tdf:H9L22_16180 or stc:str0217 or sgo:SGO_1988

2. Formyltetrahydrofolate Hydrolase, EC 3.5.1.10
   H2O + 10-Formyltetrahydrofolate <=> Formate + H+ + Tetrahydrofolate  (cytosol)
   Genes: hdl:HALDL1_14705

3. Aminomethyltransferase, EC 1.4.4.2, 1.8.1.4, 2.1.2.10
   Tetrahydrofolate + NAD + Glycine <=> 5-10-Methylenetetrahydrofolate + NADH + CO2 + NH3  (cytosol)
   Genes: ssa:SSA_1174